One subsystem of gapseq_com (YunliEricHsieh/IMIC), a genome-scale metabolic model of an organism or community that the file does not name: 5 reactions and 8 genes.
The model file names no subsystems; reactions are grouped by the subsystem or pathway that their identifiers have in BiGG, VMH, KEGG or MetaCyc, so a group may be only a fragment of its pathway.

1. S-Formylglutathione hydrolase
   S-Formylglutathione-c0 + H2O-c0 → H+-c0 + Formate-c0 + GSH-c0  (c 8)
   Genes: HLX50_04910

2. S-(hydroxymethyl)glutathione synthase
   GSH-c0 + Formaldehyde-c0 → S-(Hydroxymethyl)glutathione-c0  (c 8)
   Genes: HLX50_23000

3. S-(hydroxymethyl)glutathione dehydrogenase
   S-(Hydroxymethyl)glutathione-c0 + NAD-c0 → H+-c0 + NADH-c0 + S-Formylglutathione-c0  (c 8)
   Genes: HLX50_22995

4. S-(hydroxymethyl)glutathione:NADP+ oxidoreductase
   NADP-c0 + S-(Hydroxymethyl)glutathione-c0 → H+-c0 + NADPH-c0 + S-Formylglutathione-c0  (c 8)
   Genes: HLX50_16305 or HLX50_21220

5. S-(hydroxymethyl)glutathione synthase
   S-(Hydroxymethyl)glutathione-c0 → GSH-c0 + Formaldehyde-c0  (c 8)
   Genes: HLX50_02890 or HLX50_06470 or HLX50_22805

Genes: HLX50_04910, HLX50_23000, HLX50_22995, HLX50_16305, HLX50_21220, HLX50_02890, HLX50_06470, HLX50_22805

Subsystem: formaldehyde oxidation II (glutathione-dependent)